Pentose and glucuronate interconversions in Lactobacillus rhamnosus ATCC 8530
Subsystem of Path2Models BMID000000142550, a genome-scale metabolic model of Lactobacillus rhamnosus ATCC 8530. It holds 17 reactions and 16 genes.
The model assigns no subsystems; reactions are grouped by the KEGG pathway of their KEGG reaction, so a group may be only a fragment of its pathway. Arrows are two-way because the pipeline did not curate directions.

reaction | equation | compartment | EC | gene rule | PMID
MNXR4653_i: D-Ribulose-5-phosphate 3-epimerase | D-xylulose 5-phosphate(2-) ⇌ D-ribulose 5-phosphate(2-) | intracellular | 5.1.3.1 | LRHK_1636 | -
MNXR3177_i: 3-dehydro-L-gulonate-6-phosphate carboxy-lyase | H(+) + 3-dehydro-L-gulonate 6-phosphate ⇌ L-xylulose 5-phosphate(2-) + CO(2) | intracellular | 4.1.1.85 | LRHK_2843 | -
MNXR5347_i: L-ribulose-5-phosphate 3-epimerase | L-xylulose 5-phosphate(2-) ⇌ L-ribulose 5-phosphate(2-) | intracellular | 5.-.-.-, 5.1.3.1, 5.1.3.22 | LRHK_2841 | -
MNXR4588_i: L-ribulose-5-phosphate 4-epimerase | D-xylulose 5-phosphate(2-) ⇌ L-ribulose 5-phosphate(2-) | intracellular | 5.1.3.4 | LRHK_2838 | -
MNXR35658_i: ATP:L-xylulose 5-phosphotransferase | H(+) + L-xylulose 5-phosphate(2-) + ADP ⇌ ATP + L-Xylulose | intracellular | 2.7.1.53 | LRHK_411 | -
MNXR59298_i: ATP:L-xylulose 1-phosphotransferase | ATP + L-Xylulose ⇌ ADP + L-Xylulose 1-phosphate | intracellular | 2.7.1.5 | LRHK_2780 | -
MNXR59283_i: L-xylulose 1-phosphate glycolaldehyde-lyase (glycerone-phosphate-forming) | H(+) + glycolaldehyde + glycerone phosphate ⇌ L-Xylulose 1-phosphate | intracellular | 4.1.2.19 | LRHK_1977 or LRHK_2777 | -
MNXR165_i: ATP:3-dehydro-L-gulonate 6-phosphotransferase | H(+) + 3-dehydro-L-gulonate 6-phosphate + ADP ⇌ ATP + 3-dehydro-L-gulonate | intracellular | 2.7.1.53 | LRHK_411 | -
MNXR59258_i: beta-D-glucuronoside glucuronosohydrolase | acceptor beta-D-glucuronoside + H2O ⇌ D-glucopyranuronate + a primary alcohol | intracellular | 3.2.1.31 | LRHK_46 | -
MNXR2849_i: D-glucuronate aldose-ketose-isomerase | D-glucopyranuronate ⇌ D-fructuronate | intracellular | 5.3.1.12 | LRHK_50 | -
MNXR3421_i: D-Mannonate:NAD+ 5-oxidoreductase | H(+) + NADH(2-) + D-fructuronate ⇌ D-mannonate + NAD(+) | intracellular | 1.1.1.57 | LRHK_52 | -
MNXR3617_i: D-mannonate hydro-lyase | H2O + 2-dehydro-3-deoxy-D-gluconate ⇌ D-mannonate | intracellular | 4.2.1.8 | LRHK_51 | -
MNXR6834_i: 2-Dehydro-3-deoxy-D-gluconate:NAD+ 5-oxidoreductase | H(+) + NADH(2-) + 3-deoxy-D-glycero-hexo-2,5-diulosonate ⇌ 2-dehydro-3-deoxy-D-gluconate + NAD(+) | intracellular | 1.1.1.125, 1.1.1.127 | LRHK_2801 | -
MNXR35620_i: ATP:D-xylulose 5-phosphotransferase | H(+) + D-xylulose 5-phosphate(2-) + ADP ⇌ ATP + D-Xylulose | intracellular | 2.7.1.17 | LRHK_468 | -
MNXR37123_i: UTP:alpha-D-glucose-1-phosphate uridylyltransferase | H(+) + diphosphate(3-) + UDP-D-glucose(2-) ⇌ H(+) + UTP (3-) + alpha-D-glucose 1-phosphate(2-) | intracellular | 2.7.7.9 | LRHK_1097 | -
MNXR55612_i: D-Galacturonate aldose-ketose-isomerase | D-Tagaturonate ⇌ alpha-D-galacturonate | intracellular | 5.3.1.12 | LRHK_50 | -
MNXR6566_i: 5-Dehydro-4-deoxy-D-glucuronate ketol-isomerase | 5-dehydro-4-deoxy-D-glucuronate ⇌ 3-deoxy-D-glycero-hexo-2,5-diulosonate | intracellular | 5.3.1.17 | LRHK_2800 | -